Purine metabolism in Neisseria meningitidis
Subsystem of 487.517 (emmamglass/PATHGENN), a genome-scale metabolic model of Neisseria meningitidis. It holds 69 reactions and 63 genes.
The model file names no subsystems; reactions are grouped by the subsystem or pathway that their identifiers have in BiGG, VMH, KEGG or MetaCyc, so a group may be only a fragment of its pathway.
Identifiers like nmz:NMBNZ0533_1278 are KEGG genes, often of other species, which seem to stand in for this genome's matching genes.

reaction | equation | compartment | EC | gene rule | PMID
rxn30429_c: 2'-Deoxyguanosine 5'-diphosphate:oxidized-thioredoxin | GDP + trdrd ⇌ dGDP + H2O + trdox | cytosol | 1.17.4.1 | nmz:NMBNZ0533_1278 or nmx:NMA510612_1660 or noc:Noc_2527 | -
rxn32939_c: Dgmp Phosphotransferase | dGMP + ATP + H+ ⇌ ADP + dGDP | cytosol | 2.7.4.12, 2.7.4.8 | pje:CRM71_01200 or nmx:NMA510612_2161 or btg:BTB_502p06140 | -
rxn33383_c: Dgdp Phosphotransferase | ATP + dGDP ⇌ ADP + dGTP | cytosol | 2.7.4.6 | nme:NMB1307 | -
rxn32974_c: 2'-Deoxyguanosine 5'-triphosphate diphosphohydrolase | dGTP + H2O → PPi + 2 H+ + dGMP | cytosol | 3.6.1.-, 3.6.1.19 | gct:GC56T3_0826 or nmw:NMAA_0487 | -
rxn32378_c: 2'-Deoxyguanosine 5'-monophosphate phosphohydrolase | H2O + dGMP → Deoxyguanosine + Phosphate | cytosol | 3.1.3.5 | vpn:A21D_00711 or nma:NMA1693 or bana:BARAN1_0251 or nma:NMA0425 or pib:BBD41_29180 | -
rxn35430_c: dATP:pyruvate O2-phosphotransferase | Phosphoenolpyruvate + H+ + dGDP ⇌ Pyruvate + dGTP | cytosol | 2.7.1.40 | nmw:NMAA_1882 | -
rxn35442_c: GTP:pyruvate 2-O-phosphotransferase | GDP + Phosphoenolpyruvate + H+ ⇌ Pyruvate + GTP | cytosol | 2.7.1.40 | nmw:NMAA_1882 | -
rxn35439_c: dATP:pyruvate 2-O-phosphotransferase | Phosphoenolpyruvate + H+ + dADP ⇌ Pyruvate + dATP | cytosol | 2.7.1.40 | nmw:NMAA_1882 | -
rxn31847_c: Dadp Phosphotransferase | ATP + dADP ⇌ dATP + ADP | cytosol | 2.7.4.6 | nme:NMB1307 | -
rxn30428_c: 2'-Deoxyadenosine 5'-diphosphate:oxidized-thioredoxin | ADP + trdrd ⇌ dADP + H2O + trdox | cytosol | 1.17.4.1 | nmz:NMBNZ0533_1278 or nmx:NMA510612_1660 or noc:Noc_2527 | -
rxn32473_c: Atp:Damp Phosphotransferase | ATP + H+ + dAMP ⇌ ADP + dADP | cytosol | 2.7.4.11, 2.7.4.3 | nmd:NMBG2136_0764 | -
rxn28100_c: Glutamine Ribosylpyrophosphate 5-Phosphate Amidotransferase | L-Glutamine + PRPP + H2O → 5-Phosphoribosylamine + PPi + L-Glutamate + H+ | cytosol | 2.4.2.14 | nmw:NMAA_0527 or metc:MTCT_0573 | -
rxn27916_c: Phosphoribosylglycinamide Synthetase | ATP + Glycine + 5-Phosphoribosylamine → ADP + Phosphate + H+ + GAR | cytosol | 6.3.4.13 | nma:NMA0238 | -
rxn32750_c: Phosphoribosylglycinamide Formyltransferase | 10-Formyltetrahydrofolate + GAR ⇌ H+ + Tetrahydrofolate + N-Formyl-GAR | cytosol | 2.1.2.2 | nmw:NMAA_1247 | -
rxn27692_c: 10-Formyltetrahydrofolate:5'-phosphoribosyl-5-amino-4- | AICAR + 10-Formyltetrahydrofolate ⇌ FAICAR + Tetrahydrofolate | cytosol | 2.1.2.3 | nmw:NMAA_0776 | -
rxn30710_c: IMP 1,2-hydrolase (decyclizing) | FAICAR → H2O + IMP | cytosol | 2.1.2.3, 3.5.4.10 | nmw:NMAA_0776 | -
rxn30907_c: 5'-AMP nucleotidase | H2O + IMP ⇌ Inosine + Phosphate | cytosol | 3.1.3.5, 3.1.3.99 | vpn:A21D_00711 or nma:NMA1693 or bana:BARAN1_0251 or nma:NMA0425 or pib:BBD41_29180 | -
rxn27686_c: ADENYLOSUCCINATE-SYNTHASE-RXN | GTP + L-Aspartate + IMP → Adenylosuccinate + Phosphate + GDP + 2 H+ | cytosol | 6.3.4.4 | nma:NMA1024 | -
rxn27708_c: 6-N-(1,2-dicarboxyethyl)AMP AMP-lyase | Adenylosuccinate ⇌ AMP + Fumarate | cytosol | 4.3.2.2 | bhm:D558_2621 or nma:NMA2203 | -
rxn35698_c: 6-N-(1,2-Dicarboxyethyl)Amp Amp-Lyase | SAICAR ⇌ Fumarate + AICAR | cytosol | 4.3.2.2 | bhm:D558_2621 or nma:NMA2203 | -
rxn27944_c: IMP dehydrogenase | H2O + NAD + IMP ⇌ NADH + H+ + XMP | cytosol | 1.1.1.205 | nmw:NMAA_0924 | -
rxn33762_c: Xanthosine 5'-Phosphate Phosphohydrolase | H2O + XMP → Xanthosine + Phosphate | cytosol | 3.1.3.5 | vpn:A21D_00711 or nma:NMA1693 or bana:BARAN1_0251 or nma:NMA0425 or pib:BBD41_29180 | -
rxn27919_c: Gmp Synthetase | ATP + NH3 + XMP → PPi + AMP + 3 H+ + GMP | cytosol | 6.3.4.1, 6.3.5.2 | nma:NMA0534 | -
rxn32176_c: Guanylate Kinase | ATP + H+ + GMP ⇌ ADP + GDP | cytosol | 2.7.4.8 | pje:CRM71_01200 or nmx:NMA510612_2161 or btg:BTB_502p06140 | -
rxn30908_c: 5'-AMP nucleotidase | H2O + GMP ⇌ Phosphate + Guanosine | cytosol | 3.1.3.5 | vpn:A21D_00711 or nma:NMA1693 or bana:BARAN1_0251 or nma:NMA0425 or pib:BBD41_29180 | -
rxn38134_c: GMP synthase | H2O + ATP + L-Glutamine + XMP → PPi + AMP + L-Glutamate + 3 H+ + GMP | cytosol | 6.3.5.2 | nma:NMA0534 | -
rxn32174_c: Phosphoribosylformylglycinamidine Synthase | H2O + ATP + L-Glutamine + N-Formyl-GAR → ADP + Phosphate + L-Glutamate + H+ + 5'-Phosphoribosylformylglycinamidine | cytosol | 6.3.5.3 | nmw:NMAA_0156 | -
rxn32851_c: Phosphoribosylformylglycinamidine Cyclo-Ligase | 5'-Phosphoribosylformylglycinamidine + ATP ⇌ AIR + ADP + Phosphate + H+ | cytosol | 6.3.3.1 | nmw:NMAA_0964 | -
rxn05114_c: 5-Amino-1-(5-Phospho-D-Ribosyl)Imidazole:Carbon-Dioxide Ligase (Adp-Forming) | ATP + H2CO3 + AIR → 5-phosphoribosyl-5-carboxyaminoimidazole + ADP + Phosphate + 2 H+ | cytosol | 6.3.4.18 | nma:NMA1245 | -
rxn32386_c: Diphosphate 5-Phospho-Alpha-D-Ribosyltransferase | Guanine + PRPP → GMP + PPi + H+ | cytosol | 2.4.2.22, 2.4.2.7, 2.4.2.8 | nmp:NMBB_2352 or daf:Desaf_1264 or nmp:NMBB_1907 | -
rxn33365_c: Xmp:Pyrophosphate Phosphoribosyltransferase | XAN + PRPP → XMP + PPi + H+ | cytosol | 2.4.2.22, 2.4.2.8 | nmp:NMBB_2352 or daf:Desaf_1264 | -
rxn38233_c: 3.6.4.9-RXN | H2O + ATP → ADP + Phosphate + H+ | cytosol | 3.6.1.15, 3.6.1.3, 3.6.1.5 | nmw:NMAA_0979 or dra:DR_2453 or nmw:NMAA_1055 | -
rxn35431_c: APS:ATP adenylyltransferase | APS + ATP → Sulfate + H+ + AppppA | cytosol | 2.7.7.53 | pfi:PFC_04760 | -
rxn35438_c: Bis(5'-Nucleosyl)-Tetraphosphatase (Symmetrical) | AppppA + H2O ⇌ 2 ADP | cytosol | 3.6.1.41 | nma:NMA0860 | -
rxn00133_c: P1,P4-Bis(5'-Adenosyl)-Tetraphosphate Adenylohydrolase | H2O + AppppA ⇌ ATP + AMP + H+ | cytosol | 3.6.1.17, 3.6.1.61 | ttn:TTX_1445 | -
rxn35428_c: ADP:ATP adenylyltransferase | ATP + ADP → Phosphate + H+ + AppppA | cytosol | 2.7.7.53 | pfi:PFC_04760 | -
rxn02020_c: P1,P4-Bis(5'-nucleosyl)-tetraphosphate nucleotidohydrolase | XppppX + H2O → XTP + H+ + XMP | cytosol | 3.6.1.17 | ttn:TTX_1445 | -
rxn01962_c: XTP pyrophosphohydrolase | XTP + H2O → PPi + 2 H+ + XMP | cytosol | 3.6.1.-, 3.6.1.19, 3.6.1.66 | gct:GC56T3_0826 or nmw:NMAA_0487 | -
rxn32324_c: Bis(5'-Nucleosyl)-Tetraphosphatase (Asymmetrical) | GppppG + H2O → GTP + H+ + GMP | cytosol | 3.6.1.17 | ttn:TTX_1445 | -
rxn33490_c: Sulfate Adenylyltransferase | PPi + APS → ATP + Sulfate | cytosol | 2.7.7.4 | nma:NMA1364 or rpt:Rpal_0824 or sno:Snov_3279 or taz:TREAZ_1731 or eal:EAKF1_ch3242 or pmob:HG718_01310 or nma:NMA1365 or met:M446_5479 or brk:CWS35_01960 | -
rxn27688_c: Adenylylsulfate Kinase | ATP + APS ⇌ 3-phosphoadenylylsulfate + ADP + H+ | cytosol | 2.7.1.25 | rpt:Rpal_0824 or sno:Snov_3279 or taz:TREAZ_1731 or pmob:HG718_01310 or brk:CWS35_01960 | -
rxn19339_c: 2',3'-Cyclic GMP 3'-nucleotidohydrolase | 2',3'-Cyclic GMP + H2O ⇌ Gp + H+ | cytosol | 3.1.4.16 | vpn:A21D_00711 | -
rxn17765_c: 3'-nucleotidase (GMP) | H2O + Gp → Guanosine + Phosphate | cytosol | 3.1.3.6 | vpn:A21D_00711 | -
rxn19338_c: 2',3'-Cyclic AMP 3'-nucleotidohydrolase | 2',3'-Cyclic AMP + H2O ⇌ 3'-AMP + H+ | cytosol | 3.1.4.16 | vpn:A21D_00711 | -
rxn17763_c: 3'-Adenosine monophosphate phosphohydrolase | H2O + 3'-AMP → Phosphate + Adenosine | cytosol | 3.1.3.6 | vpn:A21D_00711 | -
rxn31973_c: 5'-Nucleotidase | H2O + AMP → Adenosine + Phosphate | cytosol | 3.1.3.5 | vpn:A21D_00711 or nma:NMA1693 or bana:BARAN1_0251 or nma:NMA0425 or pib:BBD41_29180 | -
rxn35429_c: Adenylate Cyclase, Nucleus | ATP → cAMP + PPi + H+ | cytosol | 4.6.1.1 | rhl:LPU83_pLPU83d0820 or arp:NIES39_E02730 or metu:GNH96_15220 or bof:FQV39_14950 or nmq:NMBM04240196_0317 | -
rxn35443_c: Guanylate Cyclase, Nucleus | GTP → cGMP + PPi + H+ | cytosol | 4.6.1.1, 4.6.1.2 | rhl:LPU83_pLPU83d0820 or arp:NIES39_E02730 or metu:GNH96_15220 or bof:FQV39_14950 or nmq:NMBM04240196_0317 | -
rxn27685_c: Adenylokinase | ATP + AMP + H+ ⇌ 2 ADP | cytosol | 2.7.4.3 | nmd:NMBG2136_0764 | -
rxn33568_c: GTP diphosphohydrolase (diphosphate-forming) | H2O + GTP → PPi + 2 H+ + GMP | cytosol | 3.6.1.19, 3.6.1.8 | gct:GC56T3_0826 or nmw:NMAA_0487 | -
rxn33193_c: Gtp Diphosphokinase | ATP + GTP ⇌ Guanosine 5'-triphosphate,3'-diphosphate + AMP + 2 H+ | cytosol | 2.7.6.5 | nma:NMA1991 or nmw:NMAA_1377 or nmn:NMCC_1648 | -
rxn33412_c: Guanosine-5'-Triphosphate,3'-Diphosphate Pyrophosphatase | H2O + Guanosine 5'-triphosphate,3'-diphosphate → Guanosine 3',5'-bis(diphosphate) + Phosphate + H+ | cytosol | 3.6.1.11, 3.6.1.40 | tav:G4V39_10830 or tid:Thein_0147 or nmx:NMA510612_1877 | -
rxn33062_c: Guanosine-3',5'-bis(diphosphate) 3'-pyrophosphohydrolase | H2O + Guanosine 3',5'-bis(diphosphate) → PPi + GDP | cytosol | 3.1.7.2 | nmw:NMAA_1377 | -
rxn37546_c: Phosphoribosylaminoimidazole-Succinocarboxamide Synthetase | 5'-Phosphoribosyl-4-carboxy-5-aminoimidazole + ATP + L-Aspartate → SAICAR + ADP + Phosphate + 2 H+ | cytosol | 6.3.2.6 | nma:NMA0968 | -
rxn05115_c: 5-carboxyamino-1-(5-phospho-D-ribosyl)imidazole carboxymutase | 5'-Phosphoribosyl-4-carboxy-5-aminoimidazole → 5-phosphoribosyl-5-carboxyaminoimidazole + H+ | cytosol | 5.4.99.18 | nma:NMA1651 | -
rxn28560_c: Adp-Ribose Pyrophosphatase | ADPribose + H2O → AMP + 2 H+ + ribose-5-phosphate | cytosol | 3.6.1.-, 3.6.1.13, 3.6.1.21 | nma:NMA1263 | -
rxn03039_c: 1-(5'-Phosphoribosyl)-5-Amino-4-Imidazolecarboxamide:Pyrophosphate Phosphoribosyltransferase | 5-Amino-4-imidazolecarboxyamide + PRPP → AICAR + PPi + H+ | cytosol | 2.4.2.7 | nmp:NMBB_1907 | -
rxn33573_c: ATP:IDP phosphotransferase | IDP + ATP ⇌ ADP + ITP | cytosol | 2.7.4.6 | nme:NMB1307 | -
rxn32148_c: Inosine 5'-triphosphate pyrophosphohydrolase | ITP + H2O → PPi + 2 H+ + IMP | cytosol | 3.6.1.-, 3.6.1.19, 3.6.1.8 | gct:GC56T3_0826 or nmw:NMAA_0487 | -
rxn14393_c: ATP:ADP phosphatransferase | → | several | - | nme:NMB1307 | - Closed in the default model.
rxn33024_c: Gdp Phosphotransferase | ATP + GDP ⇌ ADP + GTP | cytosol | 2.7.4.6 | nme:NMB1307 | -
rxn02517_c: Atp:Didp Phosphotransferase | dIDP + ATP ⇌ dITP + ADP | cytosol | 2.7.4.6 | nme:NMB1307 | -
rxn02518_c: 2'-Deoxyinosine-5'-triphosphate pyrophosphohydrolase | dITP + H2O → dIMP + PPi + 2 H+ | cytosol | 3.6.1.-, 3.6.1.19 | gct:GC56T3_0826 or nmw:NMAA_0487 | -
rxn15018_c: Amp Phosphoribohydrolase | H2O + AMP ⇌ alpha-D-Ribose 5-phosphate + Adenine | cytosol | 3.2.2.4 | pdag:4362423_00878 | -
rxn38024_c: ADENPRIBOSYLTRAN-RXN | PRPP + Adenine → PPi + AMP + H+ | cytosol | 2.4.2.7, 2.4.2.8 | nmp:NMBB_2352 or nmp:NMBB_1907 | -
rxn00926_c: Adenine aminohydrolase | H2O + H+ + Adenine ⇌ NH3 + HYXN | cytosol | 3.5.4.2 | acin:CBP34_04590 | -
rxn32969_c: Hypoxanthine Phosphoribosyltransferase | HYXN + PRPP → IMP + PPi + H+ | cytosol | 2.4.2.8 | nmp:NMBB_2352 | -
rxn33474_c: 2'-Deoxyadenosine 5'-monophosphate phosphohydrolase | dAMP + H2O → Deoxyadenosine + Phosphate | cytosol | 3.1.3.5 | vpn:A21D_00711 or nma:NMA1693 or bana:BARAN1_0251 or nma:NMA0425 or pib:BBD41_29180 | -
rxn01508_c: ATP:deoxyadenosine 5'-phosphotransferase | ATP + Deoxyadenosine ⇌ ADP + H+ + dAMP | cytosol | 2.7.1.76 | - | -